214851.71 (emmamglass/ProbioticsAndWomensHealth): Galactose metabolism
Organism: Subdoligranulum variabile
20 reactions and 30 genes.
The model file names no subsystems; reactions are grouped by the subsystem or pathway that their identifiers have in BiGG, VMH, KEGG or MetaCyc, so a group may be only a fragment of its pathway.
The model names genes by KEGG entries, such as fpa:FPR_20400. These are probably homologs, not this organism's own genes.

1. ATP:D-tagatose-6-phosphate 1-phosphotransferase, EC 2.7.1.11, 2.7.1.144, 2.7.1.56
   D-Tagatose 6-phosphate + ATP ⇌ D-Tagatose 1,6-biphosphate + ADP + H+  (cytosol)
   Genes: fpa:FPR_20400 or fpla:A4U99_01090 or fpa:FPR_20390 or fpa:FPR_31070 or fpra:CG447_05920

2. CTP:D-Tagatose 6-phosphate 1-phosphotransferase, EC 2.7.1.11
   CTP + D-Tagatose 6-phosphate ⇌ H+ + CDP + D-Tagatose 1,6-biphosphate  (cytosol)
   Genes: fpa:FPR_31070

3. ITP:D-Tagatose 6-phosphate 1-phosphotransferase, EC 2.7.1.11
   ITP + D-Tagatose 6-phosphate ⇌ H+ + IDP + D-Tagatose 1,6-biphosphate  (cytosol)
   Genes: fpa:FPR_31070

4. UTP:D-Tagatose 6-phosphate 1-phosphotransferase, EC 2.7.1.11
   UTP + D-Tagatose 6-phosphate ⇌ UDP + H+ + D-Tagatose 1,6-biphosphate  (cytosol)
   Genes: fpa:FPR_31070

5. Stachyose Fructohydrolase, EC 3.2.1.26
   Stachyose + H2O ⇌ Manninotriose + D-Fructose  (cytosol)
   Genes: rto:RTO_06850 or blau:DQQ01_00020 or lbw:C3V36_13850 or kpul:GXN76_01540

6. Sucrose Alpha-Glucohydrolase, EC 3.2.1.10, 3.2.1.20, 3.2.1.26
   Sucrose + H2O ⇌ D-Fructose + ALPHA-D-GLUCOSE  (cytosol)
   Genes: bhu:bhn_I0669 or rto:RTO_06850 or blau:DQQ01_00020 or lacy:A4V08_18450 or lbw:C3V36_13850 or kpul:GXN76_01540 or laci:CW733_16145 or cay:CEA_G2898

7. Raffinose Fructohydrolase, EC 3.2.1.26
   Melitose + H2O ⇌ Melibiose + D-Fructose  (cytosol)
   Genes: rto:RTO_06850 or blau:DQQ01_00020 or lbw:C3V36_13850 or kpul:GXN76_01540

8. Melibiose Galactohydrolase, EC 3.2.1.22
   H2O + Melibiose ⇌ alpha-D-Galactose + ALPHA-D-GLUCOSE  (cytosol)
   Genes: fpra:CG447_05440 or lcy:LC20004_10345

9. R06070, EC 3.2.1.-, 3.2.1.22
   H2O + Melitose ⇌ Sucrose + alpha-D-Galactose  (cytosol)
   Genes: fpra:CG447_05440 or lcy:LC20004_10345

10. R03634, EC 3.2.1.22
   H2O + Stachyose ⇌ Melitose + alpha-D-Galactose  (cytosol)
   Genes: fpra:CG447_05440 or lcy:LC20004_10345

11. Lactose galactohydrolase, EC 3.2.1.108
   beta-Lactose + H2O ⇌ beta D-Galactose + ALPHA-D-GLUCOSE  (cytosol)
   Genes: rho:RHOM_11405 or fpa:FPR_25460 or ttj:TTHB032 or fpr:FP2_10480 or axl:AXY_22760 or fpal:HYN49_04050 or era:ERE_00680 or lrs:PX52LOC_03356 or lacy:A4V08_29015

12. Manninotriose Galactohydrolase, EC 3.2.1.22
   H2O + Manninotriose ⇌ Galactose + Melibiose  (cytosol)
   Genes: fpra:CG447_05440 or lcy:LC20004_10345

13. Galactosylglycerol Galactohydrolase, EC 3.2.1.22
   Galactosylglycerol + H2O ⇌ Glycerol + Galactose  (cytosol)
   Genes: fpra:CG447_05440 or lcy:LC20004_10345

14. Melibiitol Galactohydrolase, EC 3.2.1.22
   Melibiitol + H2O ⇌ Sorbitol + Galactose  (cytosol)
   Genes: fpra:CG447_05440 or lcy:LC20004_10345

15. Epimelibiose Galactohydrolase, EC 3.2.1.22
   Epimelibiose + H2O ⇌ D-Mannose + Galactose  (cytosol)
   Genes: fpra:CG447_05440 or lcy:LC20004_10345

16. 3-O-Alpha-D-Galactosyl-1D-Myo-Inositol Galactohydrolase, EC 3.2.1.22
   Galactinol + H2O ⇌ Galactose + L-Inositol  (cytosol)
   Genes: fpra:CG447_05440 or lcy:LC20004_10345

17. ATP:D-galactose 1-phosphotransferase, EC 2.7.1.6
   ATP + Galactose ⇌ ADP + H+ + D-Galactose 1-phosphate  (cytosol)
   Genes: ccel:CCDG5_0234

18. UDPglucose:alpha-D-galactose-1-phosphate uridylyltransferase, EC 2.7.7.12
   D-Galactose 1-phosphate + UDP-glucose ⇌ UDP-galactose + Glucose-1-phosphate  (cytosol)
   Genes: clb:Clo1100_2716

19. 4-epimerase, EC 5.1.3.2
   UDP-glucose ⇌ UDP-galactose  (cytosol)
   Genes: sgy:Sgly_1643 or lhg:JMUB5056_2142 or fpra:CG447_08800

20. UDP-D-galactopyranose furanomutase, EC 5.4.99.9
   UDP-galactose ⇌ UDP-D-galacto-1,4-furanose  (cytosol)
   Genes: fpa:FPR_21630